L-tyrosine degradation I in an organism or community that the file does not name
Subsystem of Leptolyngbya_sp.O-77 (paromita98/RECONSTRUCTION-OF-GENOME-SCALE-METABOLIC-MODEL), a genome-scale metabolic model of an organism or community that the file does not name. It holds 3 reactions and 2 genes.

- 2-Oxoglutarate + L-Tryptophan <-> L-Glutamate + Indolepyruvate in the cytosol. L-Tryptophan:2-oxoglutarate aminotransferase (EC 2.6.1.1, 2.6.1.57, 2.6.1.27), encoded by NZ_AP017367_1_1030362_1029211.
- 2-Oxoglutarate + 5-Hydroxy-L-tryptophan <-> L-Glutamate + 5-Hydroxyindolepyruvate in the cytosol. 5-Hydroxy-L-tryptophan:2-oxoglutarate aminotransferase (EC 2.6.1.1, 2.6.1.57, 2.6.1.27), encoded by NZ_AP017367_1_1030362_1029211.
- H2O + Fumarylacetoacetate -> H+ + Fumarate + Acetoacetate in the cytosol. 4-fumarylacetoacetate fumarylhydrolase (EC 3.7.1.2), encoded by NZ_AP017367_1_2914027_2913413.